Path2Models BMID000000142040: beta-Alanine metabolism
Organism: Thermotoga petrophila (strain RKU-1 / ATCC BAA-488 / DSM 13995)
3 reactions and 5 genes.
The model assigns no subsystems; reactions are grouped by the KEGG pathway of their KEGG reaction, so a group may be only a fragment of its pathway. Arrows are two-way because the pipeline did not curate directions.

1. S-adenosylmethioninamine:spermidine 3-aminopropyltransferase (MNXR4895_i), EC 2.5.1.16, 2.5.1.22
   H(+) + 5'-S-methyl-5'-thioadenosine + spermine(4+) <-> spermidine(3+) + S-adenosylmethioninaminium  (intracellular)
   Genes: Tpet_0277
   KEGG R02869

2. (R)-Pantoate:beta-alanine ligase (AMP-forming) (MNXR4088_i), EC 6.3.2.1
   H(+) + diphosphate(3-) + AMP + (R)-pantothenate <-> beta-alanine zwitterion + ATP + (R)-pantoate  (intracellular)
   Genes: Tpet_1667 or MetaCyc_GHJI_1718_MONOMER
   KEGG R02473

3. L-aspartate 1-carboxy-lyase (beta-alanine-forming) (MNXR855_i), EC 4.1.1.11, 4.1.1.15
   H(+) + L-aspartate(1-) <-> CO(2) + beta-alanine zwitterion  (intracellular)
   Genes: Tpet_1803 or MetaCyc_GHJI_1854_MONOMER
   KEGG R00489

Genes: Tpet_0277, Tpet_1667, MetaCyc_GHJI_1718_MONOMER, Tpet_1803, MetaCyc_GHJI_1854_MONOMER